# Metabolic pathways - Mycetocola zhujimingii (part 5 of 6)
KEGG pathway myl01100
Organism: Mycetocola zhujimingii (Prokaryotes > Bacteria > Actinomycetota > Mycetocola)
Genes are placed on KEGG's reference pathway by orthology. The organism may not use every step.

Further reactions
* Guanosine 3'-diphosphate 5'-triphosphate <=> Guanosine 3',5'-bis(diphosphate). Guanosine 3'-diphosphate 5'-triphosphate + H2O <=> Guanosine 3',5'-bis(diphosphate) + Orthophosphate (R03409, EC 3.6.1.11, 3.6.1.40). Catalysed by exopolyphosphatase / guanosine-5'-triphosphate,3'-diphosphate pyrophosphatase: C3E77_12000, C3E77_13820.
* Guanosine 3',5'-bis(diphosphate) <=> GDP. Guanosine 3',5'-bis(diphosphate) + H2O <=> GDP + Diphosphate (R00336, EC 3.1.7.2). Catalysed by GTP diphosphokinase / guanosine-3',5'-bis(diphosphate) 3'-diphosphatase: C3E77_07455.
* GDP <=> GTP. GTP + Pyruvate <=> GDP + Phosphoenolpyruvate (R00430, EC 2.7.1.40). Catalysed by pyruvate kinase: pyk.
* Guanine <=> GMP. GMP + Diphosphate <=> Guanine + 5-Phospho-alpha-D-ribose 1-diphosphate (R01229, EC 2.4.2.8). Catalysed by hypoxanthine phosphoribosyltransferase: hpt (C3E77_12120).
* Xanthine <=> Xanthosine 5'-phosphate. Xanthosine 5'-phosphate + Diphosphate <=> Xanthine + 5-Phospho-alpha-D-ribose 1-diphosphate (R02142, EC 2.4.2.8). Catalysed by hypoxanthine phosphoribosyltransferase: hpt.
* Xanthosine 5'-phosphate <=> Xanthosine. Xanthosine 5'-phosphate + H2O <=> Xanthosine + Orthophosphate (R02719, EC 3.1.3.5). Catalysed by 5'-nucleotidase: C3E77_11990; 5'-nucleotidase: C3E77_12765.
* Xanthosine <=> Xanthine. Xanthosine + Orthophosphate <=> Xanthine + alpha-D-Ribose 1-phosphate (R02297, EC 2.4.2.1). Catalysed by purine-nucleoside phosphorylase: C3E77_03480.
* dGTP <=> dGMP. dGTP + H2O <=> dGMP + Diphosphate (R01855, EC 3.6.1.-). Catalysed by XTP/dITP diphosphohydrolase: rdgB (C3E77_09545).
* dGTP <=> Deoxyguanosine. dGTP + H2O <=> Deoxyguanosine + Triphosphate (R01856, EC 3.1.5.1). Catalysed by dGTPase: C3E77_08145, C3E77_14730.
* Deoxyguanosine <=> dGMP. dGMP + H2O <=> Deoxyguanosine + Orthophosphate (R01968, EC 3.1.3.5). Catalysed by 5'-nucleotidase: C3E77_11990; 5'-nucleotidase: C3E77_12765.
* Deoxyguanosine <=> Guanine. Deoxyguanosine + Orthophosphate <=> Guanine + 2-Deoxy-D-ribose 1-phosphate (R01969, EC 2.4.2.1). Catalysed by purine-nucleoside phosphorylase: C3E77_03480.
* Dihydrofolate <=> Folate. Dihydrofolate + NAD+ <=> Folate + NADH + H+ (R02235, EC 1.5.1.3). Catalysed by dihydrofolate reductase: C3E77_04930.
* Folate <=> Tetrahydrofolate. Tetrahydrofolate + 2 NAD+ <=> Folate + 2 NADH + 2 H+ (R00937, EC 1.5.1.3). Catalysed by dihydrofolate reductase: C3E77_04930.
* Tetrahydrofolate <=> 10-Formyltetrahydrofolate. 10-Formyltetrahydrofolate + H2O <=> Formate + Tetrahydrofolate (R00944, EC 3.5.1.10). Catalysed by formyltetrahydrofolate deformylase: purU (C3E77_11115).
* Folinic acid <=> 5,10-Methenyltetrahydrofolate. ATP + Folinic acid + H+ <=> ADP + Orthophosphate + 5,10-Methenyltetrahydrofolate (R02301, EC 6.3.3.2). Catalysed by 5-formyltetrahydrofolate cyclo-ligase: C3E77_10645.
* Tetrahydrofolate <=> 10-Formyltetrahydrofolate. L-Methionyl-tRNA + 10-Formyltetrahydrofolate <=> Tetrahydrofolate + N-Formylmethionyl-tRNA (R03940, EC 2.1.2.9). Catalysed by methionyl-tRNA formyltransferase: C3E77_07305.
* Tetrahydrofolate <=> 5,10-Methenyltetrahydrofolate. 5'-Phosphoribosylglycinamide + 5,10-Methenyltetrahydrofolate + H2O <=> 5'-Phosphoribosyl-N-formylglycinamide + Tetrahydrofolate (R04326, EC 2.1.2.2). Catalysed by phosphoribosylglycinamide formyltransferase 1: C3E77_11185.
* Folate <=> Tetrahydrofolate. Tetrahydrofolate + 2 NADP+ <=> Folate + 2 NADPH + 2 H+ (R00940, EC 1.5.1.3). Catalysed by dihydrofolate reductase: C3E77_04930.
* Dihydrofolate <=> Folate. Dihydrofolate + NADP+ <=> Folate + NADPH + H+ (R02236, EC 1.5.1.3). Catalysed by dihydrofolate reductase: C3E77_04930.
* L-Methionine <=> Methanethiol. O-Acetyl-L-homoserine + Methanethiol <=> L-Methionine + Acetate (R00651, EC 2.5.1.49). Catalysed by O-acetylhomoserine (thiol)-lyase: C3E77_03975, C3E77_10490.
* Thiosulfate <=> Sulfite. Thiosulfate + Cyanide ion <=> Sulfite + Thiocyanate (R01931, EC 2.8.1.1). Catalysed by thiosulfate/3-mercaptopyruvate sulfurtransferase: C3E77_07590.
* Adenylyl sulfate <=> P1,P4-Bis(5'-adenosyl)tetraphosphate. Adenylyl sulfate + ATP <=> Sulfate + P1,P4-Bis(5'-adenosyl)tetraphosphate (R01618, EC 2.7.7.53). Catalysed by ATP adenylyltransferase: C3E77_07505.
* Adenosine <=> Adenine. Adenosine + Orthophosphate <=> Adenine + alpha-D-Ribose 1-phosphate (R01561, EC 2.4.2.1). Catalysed by purine-nucleoside phosphorylase: C3E77_03480.
* AMP <=> Adenine. AMP + Diphosphate <=> Adenine + 5-Phospho-alpha-D-ribose 1-diphosphate (R00190, EC 2.4.2.7). Catalysed by adenine phosphoribosyltransferase: C3E77_04670.
* P1,P4-Bis(5'-adenosyl)tetraphosphate <=> ADP. ADP + ATP <=> Orthophosphate + P1,P4-Bis(5'-adenosyl)tetraphosphate (R00126, EC 2.7.7.53). Catalysed by ATP adenylyltransferase: C3E77_07505.
* 3',5'-Cyclic AMP <=> AMP. 3',5'-Cyclic AMP + H2O <=> AMP (R00191, EC 3.1.4.53). Catalysed by 3',5'-cyclic-AMP phosphodiesterase: C3E77_04640, C3E77_14980.
* dATP <=> dADP. dATP + Pyruvate <=> dADP + Phosphoenolpyruvate (R01138, EC 2.7.1.40). Catalysed by pyruvate kinase: pyk.
* dADP <=> dAMP. ATP + dAMP <=> ADP + dADP (R01547, EC 2.7.4.3). Catalysed by adenylate kinase: C3E77_11495.
* dAMP <=> Deoxyadenosine. dAMP + H2O <=> Deoxyadenosine + Orthophosphate (R02088, EC 3.1.3.5). Catalysed by 5'-nucleotidase: C3E77_11990; 5'-nucleotidase: C3E77_12765.
* Deoxyadenosine <=> Deoxyinosine. Deoxyadenosine + H2O <=> Deoxyinosine + Ammonia (R02556, EC 3.5.4.4). Catalysed by adenosine deaminase: C3E77_03460.
* Deoxyadenosine <=> Adenine. Deoxyadenosine + Orthophosphate <=> Adenine + 2-Deoxy-D-ribose 1-phosphate (R02557, EC 2.4.2.1). Catalysed by purine-nucleoside phosphorylase: C3E77_03480.
* Methanesulfonic acid <=> Sulfite. Methanesulfonic acid + Reduced FMN + Oxygen <=> FMN + Sulfite + H2O + Formaldehyde (R10206, EC 1.14.14.34, 1.14.14.5). Catalysed by FMN reductase: C3E77_04775, msuE (C3E77_10510).
* 1-(5'-Phosphoribosyl)-5-amino-4-imidazolecarboxamide <=> 5-Amino-4-imidazolecarboxyamide. 1-(5'-Phosphoribosyl)-5-amino-4-imidazolecarboxamide + Diphosphate <=> 5-Amino-4-imidazolecarboxyamide + 5-Phospho-alpha-D-ribose 1-diphosphate (R04378, EC 2.4.2.7). Catalysed by adenine phosphoribosyltransferase: C3E77_04670.
* Hypoxanthine <=> Adenine. Adenine + H2O <=> Hypoxanthine + Ammonia (R01244, EC 3.5.4.2). Catalysed by adenine deaminase: C3E77_01340.
* Hypoxanthine <=> Deoxyinosine. Deoxyinosine + Orthophosphate <=> Hypoxanthine + 2-Deoxy-D-ribose 1-phosphate (R02748, EC 2.4.2.1). Catalysed by purine-nucleoside phosphorylase: C3E77_03480.
* IMP <=> Hypoxanthine. IMP + Diphosphate <=> Hypoxanthine + 5-Phospho-alpha-D-ribose 1-diphosphate (R01132, EC 2.4.2.8). Catalysed by hypoxanthine phosphoribosyltransferase: hpt.
* IMP <=> GMP. IMP + Ammonia + NADP+ <=> GMP + NADPH + H+ (R01134, EC 1.7.1.7). Catalysed by GMP reductase: C3E77_03900.
* Dimethylallyl diphosphate <=> tRNA containing 6-isopentenyladenosine. Dimethylallyl diphosphate + tRNA adenine <=> Diphosphate + tRNA containing 6-isopentenyladenosine (R01122, EC 2.5.1.75). Catalysed by tRNA dimethylallyltransferase: C3E77_05010.
* 3-Methyl-2-oxobutanoic acid <=> L-Valine. L-Valine + H2O + NAD+ <=> 3-Methyl-2-oxobutanoic acid + Ammonia + NADH + H+ (R01434, EC 1.4.1.9). Catalysed by leucine dehydrogenase: C3E77_13005.
* 3-Methyl-2-oxobutanoic acid <=> [Dihydrolipoyllysine-residue (2-methylpropanoyl)transferase] S-(2-methylpropanoyl)dihydrolipoyllysine. 3-Methyl-2-oxobutanoic acid + Enzyme N6-(lipoyl)lysine <=> [Dihydrolipoyllysine-residue (2-methylpropanoyl)transferase] S-(2-methylpropanoyl)dihydrolipoyllysine + CO2 (R01701, EC 1.2.4.4). Catalysed by 2-oxoisovalerate dehydrogenase E1 component subunit alpha: pdhA, C3E77_13575; 2-oxoisovalerate dehydrogenase E1 component subunit beta: C3E77_04805, C3E77_13570.
* 2-Oxobutanoate <=> 2-(alpha-Hydroxypropyl)thiamine diphosphate. 2-Oxobutanoate + Thiamin diphosphate <=> 2-(alpha-Hydroxypropyl)thiamine diphosphate + CO2 (R10996, EC 1.2.4.4). Catalysed by 2-oxoisovalerate dehydrogenase E1 component subunit alpha: pdhA, C3E77_13575; 2-oxoisovalerate dehydrogenase E1 component subunit beta: C3E77_04805, C3E77_13570.
* 2-(alpha-Hydroxypropyl)thiamine diphosphate <=> Enzyme N6-(S-propyldihydrolipoyl)lysine. 2-(alpha-Hydroxypropyl)thiamine diphosphate + Enzyme N6-(lipoyl)lysine <=> Enzyme N6-(S-propyldihydrolipoyl)lysine + Thiamin diphosphate (R10997, EC 1.2.4.4). Catalysed by 2-oxoisovalerate dehydrogenase E1 component subunit alpha: pdhA, C3E77_13575; 2-oxoisovalerate dehydrogenase E1 component subunit beta: C3E77_04805, C3E77_13570.
* (S)-3-Methyl-2-oxopentanoic acid <=> L-Isoleucine. L-Isoleucine + NAD+ + H2O <=> (S)-3-Methyl-2-oxopentanoic acid + Ammonia + NADH + H+ (R02196, EC 1.4.1.9). Catalysed by leucine dehydrogenase: C3E77_13005.
* (S)-3-Methyl-2-oxopentanoic acid <=> [Dihydrolipoyllysine-residue (2-methylpropanoyl)transferase] S-(2-methylbutanoyl)dihydrolipoyllysine. (S)-3-Methyl-2-oxopentanoic acid + Enzyme N6-(lipoyl)lysine <=> [Dihydrolipoyllysine-residue (2-methylpropanoyl)transferase] S-(2-methylbutanoyl)dihydrolipoyllysine + CO2 (R04225, EC 1.2.4.4). Catalysed by 2-oxoisovalerate dehydrogenase E1 component subunit alpha: pdhA, C3E77_13575; 2-oxoisovalerate dehydrogenase E1 component subunit beta: C3E77_04805, C3E77_13570.
* (S)-2-Methylbutanoyl-CoA <=> [Dihydrolipoyllysine-residue (2-methylpropanoyl)transferase] S-(2-methylbutanoyl)dihydrolipoyllysine. (S)-2-Methylbutanoyl-CoA + Enzyme N6-(dihydrolipoyl)lysine <=> CoA + [Dihydrolipoyllysine-residue (2-methylpropanoyl)transferase] S-(2-methylbutanoyl)dihydrolipoyllysine (R03174, EC 2.3.1.168). Catalysed by 2-oxoisovalerate dehydrogenase E2 component (dihydrolipoyl transacylase): C3E77_04810, C3E77_13565.
* alpha-D-Glucose <=> D-Fructose (R00878, EC 5.3.1.5). Catalysed by xylose isomerase: C3E77_02415.
* D-Fructose <=> D-Fructose 6-phosphate. ATP + D-Fructose <=> ADP + D-Fructose 6-phosphate (R00760, EC 2.7.1.4). Catalysed by fructokinase: C3E77_01860.
* D-Fructose 1-phosphate <=> Glycerone phosphate. D-Fructose 1-phosphate <=> Glycerone phosphate + D-Glyceraldehyde (R02568, EC 4.1.2.13). Catalysed by fructose-bisphosphate aldolase, class II: C3E77_10100, C3E77_11050.
* D-Fructose 1-phosphate <=> D-Fructose 1,6-bisphosphate. ATP + D-Fructose 1-phosphate <=> ADP + D-Fructose 1,6-bisphosphate (R13203, EC 2.7.1.56). Catalysed by 1-phosphofructokinase: C3E77_12915.
* D-Fructose <=> D-Fructose 1-phosphate. Protein N(pi)-phospho-L-histidine + D-Fructose <=> Protein histidine + D-Fructose 1-phosphate (R03232, EC 2.7.1.202). Catalysed by fructose PTS system EIIBC or EIIC component: C3E77_12920.
* alpha-D-Glucose <=> beta-D-Glucose (R01602, EC 5.1.3.3). Catalysed by aldose 1-epimerase: C3E77_11000, C3E77_14190.
* beta-D-Glucose <=> beta-D-Glucose 6-phosphate. ATP + beta-D-Glucose <=> ADP + beta-D-Glucose 6-phosphate (R01600, EC 2.7.1.2). Catalysed by glucokinase: C3E77_01360, C3E77_06390, C3E77_11040.
* beta-D-Glucose <=> beta-D-Glucose 6-phosphate. Polyphosphate + beta-D-Glucose <=> Polyphosphate + beta-D-Glucose 6-phosphate (R02187, EC 2.7.1.63). Catalysed by polyphosphate glucokinase: C3E77_07785.
* alpha-D-Glucose <=> Dextrin. Dextrin + H2O <=> D-Glucose + Dextrin (R01791, EC 3.2.1.10). Catalysed by oligo-1,6-glucosidase: C3E77_04750.
* CTP <=> CMP. CTP + H2O <=> CMP + Diphosphate (R00515, EC 3.6.1.-). Catalysed by nucleoside triphosphate pyrophosphatase: C3E77_03495.
* CMP <=> Cytidine. CMP + H2O <=> Cytidine + Orthophosphate (R00511, EC 3.1.3.5). Catalysed by 5'-nucleotidase: C3E77_11990; 5'-nucleotidase: C3E77_12765.
* Cytidine <=> Uridine. Cytidine + H2O <=> Uridine + Ammonia (R01878, EC 3.5.4.5). Catalysed by cytidine deaminase: C3E77_03440, C3E77_04650.
* CDP <=> CMP. ATP + CMP <=> ADP + CDP (R00512, EC 2.7.4.25). Catalysed by CMP/dCMP kinase: cmk (C3E77_05515).
* dCTP <=> dUTP. dCTP + H2O <=> dUTP + Ammonia (R02325, EC 3.5.4.13). Catalysed by dCTP deaminase: C3E77_13285.
* dUDP <=> dUMP. ATP + dUMP <=> ADP + dUDP (R02098, EC 2.7.4.9). Catalysed by dTMP kinase: C3E77_03180.
* L-Serine <=> Dehydroalanine. L-Serine <=> Dehydroalanine + H2O (R00590, EC 4.3.1.17). Catalysed by L-serine dehydratase: C3E77_10500.
* L-Serine <=> L-Cysteine. L-Serine + Hydrogen sulfide <=> L-Cysteine + H2O (R00891, EC 4.2.1.22). Catalysed by cystathionine beta-synthase: C3E77_02290.
* L-Serine <=> 5,10-Methylenetetrahydromethanopterin. L-Serine + 5,6,7,8-Tetrahydromethanopterin <=> 5,10-Methylenetetrahydromethanopterin + Glycine + H2O (R09099, EC 2.1.2.1). Catalysed by glycine hydroxymethyltransferase: C3E77_11025.
* Chitobiose <=> N-Acetyl-D-glucosamine. Chitobiose + H2O <=> 2 N-Acetyl-D-glucosamine (R00022, EC 3.2.1.52). Catalysed by beta-N-acetylhexosaminidase: C3E77_08375; hexosaminidase: C3E77_00195, C3E77_00695, C3E77_05815, C3E77_11030.
* Uroporphyrinogen I <=> Coproporphyrinogen I. Uroporphyrinogen I <=> Coproporphyrinogen I + 4 CO2 (R04972, EC 4.1.1.37). Catalysed by uroporphyrinogen decarboxylase: C3E77_00525.
* Heme <=> Heme O. Heme + H2O + trans,trans-Farnesyl diphosphate <=> Heme O + Diphosphate (R07411, EC 2.5.1.141). Catalysed by heme o synthase: C3E77_06995.
* Heme <=> Biliverdin. Heme + 6 Reduced ferredoxin + 3 Oxygen + 6 H+ <=> Biliverdin + Fe2+ + CO + 6 Oxidized ferredoxin + 3 H2O (R11579, EC 1.14.15.20). Catalysed by heme oxygenase (biliverdin-producing, ferredoxin): C3E77_13455.
* Hydroxyproline <=> L-1-Pyrroline-3-hydroxy-5-carboxylate. Hydroxyproline + NAD+ <=> L-1-Pyrroline-3-hydroxy-5-carboxylate + NADH + H+ (R03291, EC 1.5.1.2). Catalysed by pyrroline-5-carboxylate reductase: C3E77_01585.
* Hydroxyproline <=> L-1-Pyrroline-3-hydroxy-5-carboxylate. Hydroxyproline + NADP+ <=> L-1-Pyrroline-3-hydroxy-5-carboxylate + NADPH + H+ (R03293, EC 1.5.1.2). Catalysed by pyrroline-5-carboxylate reductase: C3E77_01585.
* alpha-D-Ribose 1-phosphate <=> D-Ribose 5-phosphate (R01057, EC 5.4.2.2). Catalysed by phosphoglucomutase: C3E77_00975.
* UMP <=> UTP. UTP + H2O <=> UMP + Diphosphate (R00662, EC 3.6.1.-). Catalysed by nucleoside triphosphate pyrophosphatase: C3E77_03495.
* UMP <=> Uridine. UMP + H2O <=> Uridine + Orthophosphate (R00963, EC 3.1.3.5). Catalysed by 5'-nucleotidase: C3E77_11990; 5'-nucleotidase: C3E77_12765.
* UMP <=> Uracil. UMP + Diphosphate <=> Uracil + 5-Phospho-alpha-D-ribose 1-diphosphate (R00966, EC 2.4.2.9). Catalysed by uracil phosphoribosyltransferase: C3E77_01510; pyrimidine operon attenuation protein / uracil phosphoribosyltransferase: C3E77_07365.
* Thiamin diphosphate <=> Thiamin monophosphate. Thiamin diphosphate + H2O <=> Thiamin monophosphate + Orthophosphate (R00615, EC 3.6.1.-). Catalysed by ribosome biogenesis GTPase / thiamine phosphate phosphatase: rsgA.
* Thiamin diphosphate <=> Thiamin triphosphate. Thiamin diphosphate + ADP <=> Thiamin triphosphate + AMP (R11319, EC 2.7.4.3). Catalysed by adenylate kinase: C3E77_11495.
* Inositol 1-phosphate <=> myo-Inositol. Inositol 1-phosphate + H2O <=> myo-Inositol + Orthophosphate (R01185, EC 3.1.3.25). Catalysed by myo-inositol-1(or 4)-monophosphatase: C3E77_01960.
* Menaquinone <=> Menaquinol. Menaquinone + H+ + NADH <=> Menaquinol + NAD+ (R02964, EC 1.6.5.2). Catalysed by NAD(P)H dehydrogenase (quinone): C3E77_01975.
* 2-Polyprenyl-6-methoxy-1,4-benzoquinone <=> 2-Polyprenyl-3-methyl-6-methoxy-1,4-benzoquinone. 2-Polyprenyl-6-methoxy-1,4-benzoquinone + S-Adenosyl-L-methionine <=> 2-Polyprenyl-3-methyl-6-methoxy-1,4-benzoquinone + S-Adenosyl-L-homocysteine (R08774). Catalysed by demethylmenaquinone methyltransferase / 2-methoxy-6-polyprenyl-1,4-benzoquinol methylase: C3E77_01755.
* Links Ubiquinol and Ubiquinone. 2 Ubiquinol + Oxygen + 4 H+ <=> 2 Ubiquinone + 2 H2O + 4 H+ (R11325, EC 7.1.1.7). Catalysed by cytochrome bd ubiquinol oxidase subunit I: C3E77_08335; cytochrome bd ubiquinol oxidase subunit II: cydB (C3E77_08330).
* meso-2,6-Diaminoheptanedioate <=> UDP-N-acetylmuramoyl-L-alanyl-gamma-D-glutamyl-meso-2,6-diaminopimelate. ATP + UDP-N-acetylmuramoyl-L-alanyl-D-glutamate + meso-2,6-Diaminoheptanedioate <=> ADP + Orthophosphate + UDP-N-acetylmuramoyl-L-alanyl-gamma-D-glutamyl-meso-2,6-diaminopimelate (R02788, EC 6.3.2.13). Catalysed by UDP-N-acetylmuramoyl-L-alanyl-D-glutamate--2,6-diaminopimelate ligase: C3E77_04390.
* UDP-N-acetylmuramoyl-L-alanyl-gamma-D-glutamyl-meso-2,6-diaminopimelate <=> UDP-N-acetylmuramoyl-L-alanyl-D-glutamyl-6-carboxy-L-lysyl-D-alanyl-D-alanine. ATP + UDP-N-acetylmuramoyl-L-alanyl-gamma-D-glutamyl-meso-2,6-diaminopimelate + D-Alanyl-D-alanine <=> ADP + Orthophosphate + UDP-N-acetylmuramoyl-L-alanyl-D-glutamyl-6-carboxy-L-lysyl-D-alanyl-D-alanine (R04617, EC 6.3.2.10). Catalysed by UDP-N-acetylmuramoyl-tripeptide--D-alanyl-D-alanine ligase: C3E77_06450.
* UDP-N-acetylmuramoyl-L-alanyl-D-glutamyl-6-carboxy-L-lysyl-D-alanyl-D-alanine <=> Undecaprenyl-diphospho-N-acetylmuramoyl-L-alanyl-D-glutamyl-meso-2,6-diaminopimeloyl-D-alanyl-D-alanine. UDP-N-acetylmuramoyl-L-alanyl-D-glutamyl-6-carboxy-L-lysyl-D-alanyl-D-alanine + di-trans,poly-cis-Undecaprenyl phosphate <=> UMP + Undecaprenyl-diphospho-N-acetylmuramoyl-L-alanyl-D-glutamyl-meso-2,6-diaminopimeloyl-D-alanyl-D-alanine (R05630, EC 2.7.8.13). Catalysed by phospho-N-acetylmuramoyl-pentapeptide-transferase: C3E77_06455.
* Undecaprenyl-diphospho-N-acetylmuramoyl-L-alanyl-D-glutamyl-meso-2,6-diaminopimeloyl-D-alanyl-D-alanine <=> Undecaprenyl-diphospho-N-acetylmuramoyl-(N-acetylglucosamine)-L-alanyl-D-glutamyl-meso-2,6-diaminopimeloyl-D-alanyl-D-alanine. Undecaprenyl-diphospho-N-acetylmuramoyl-L-alanyl-D-glutamyl-meso-2,6-diaminopimeloyl-D-alanyl-D-alanine + UDP-N-acetyl-alpha-D-glucosamine <=> Undecaprenyl-diphospho-N-acetylmuramoyl-(N-acetylglucosamine)-L-alanyl-D-glutamyl-meso-2,6-diaminopimeloyl-D-alanyl-D-alanine + UDP (R05032, EC 2.4.1.227). Catalysed by UDP-N-acetylglucosamine--N-acetylmuramyl-(pentapeptide) pyrophosphoryl-undecaprenol N-acetylglucosamine transferase: C3E77_06470.
* Sucrose <=> D-Glucose + D-Fructose. Sucrose + H2O <=> D-Fructose + D-Glucose (R00801, EC 3.2.1.10, 3.2.1.20). Catalysed by oligo-1,6-glucosidase: C3E77_04750; alpha-glucosidase: C3E77_01980, C3E77_02000, C3E77_05565, C3E77_05940.
* UDP-glucose <=> alpha,alpha'-Trehalose 6-phosphate. UDP-glucose + alpha-D-Glucose 6-phosphate <=> UDP + alpha,alpha'-Trehalose 6-phosphate (R02737, EC 2.4.1.15). Catalysed by trehalose 6-phosphate synthase: C3E77_09400.
* alpha,alpha'-Trehalose 6-phosphate <=> alpha,alpha-Trehalose. alpha,alpha'-Trehalose 6-phosphate + H2O <=> alpha,alpha-Trehalose + Orthophosphate (R02778, EC 3.1.3.12). Catalysed by trehalose 6-phosphate phosphatase: otsB (C3E77_09395).
* Cellobiose <=> D-Glucose. Cellobiose + H2O <=> 2 D-Glucose (R00306, EC 3.2.1.21). Catalysed by beta-glucosidase: C3E77_05125; beta-glucosidase: C3E77_00945.
* Cellodextrin <=> Cellobiose. Cellodextrin + (n-2) H2O <=> (n-2) D-Glucose + Cellobiose (R02887, EC 3.2.1.21). Catalysed by beta-glucosidase: C3E77_05125; beta-glucosidase: C3E77_00945.
* beta-D-Glucoside <=> D-Glucose. beta-D-Glucoside + H2O <=> D-Glucose + ROH (R03527, EC 3.2.1.21). Catalysed by beta-glucosidase: C3E77_05125; beta-glucosidase: C3E77_00945.
* D-Glucuronolactone <=> D-Glucarate. D-Glucuronolactone + NAD+ + 2 H2O <=> D-Glucarate + NADH + H+ (R02957, EC 1.2.1.3). Catalysed by aldehyde dehydrogenase (NAD+): C3E77_04550, C3E77_10335.
* L-Xylulose <=> L-Xylulose 1-phosphate. ATP + L-Xylulose <=> ADP + L-Xylulose 1-phosphate (R01902, EC 2.7.1.5). Catalysed by rhamnulokinase: C3E77_00825.
* L-Arabinose <=> L-Ribulose (R01761, EC 5.3.1.4). Catalysed by L-arabinose isomerase: C3E77_02340.
* O-Succinyl-L-homoserine <=> 2-Oxobutanoate. O-Succinyl-L-homoserine + H2O <=> 2-Oxobutanoate + Succinate + Ammonia (R00999, EC 2.5.1.48). Catalysed by cystathionine gamma-synthase: C3E77_02295.
* O-Succinyl-L-homoserine <=> L-Homocysteine. O-Succinyl-L-homoserine + Hydrogen sulfide <=> L-Homocysteine + Succinate (R01288, EC 2.5.1.48). Catalysed by cystathionine gamma-synthase: C3E77_02295.
* Indole-3-acetaldehyde <=> Indole-3-acetate. Indole-3-acetaldehyde + NAD+ + H2O <=> Indole-3-acetate + NADH + H+ (R02678, EC 1.2.1.3). Catalysed by aldehyde dehydrogenase (NAD+): C3E77_04550, C3E77_10335.
* (Indol-3-yl)acetamide <=> Indole-3-acetate. (Indol-3-yl)acetamide + H2O <=> Indole-3-acetate + Ammonia (R03096, EC 3.5.1.4). Catalysed by amidase: C3E77_02825, C3E77_04035, C3E77_04170.
* 3-Hydroxyanthranilate <=> Cinnavalininate. 2 3-Hydroxyanthranilate + 4 Oxygen <=> Cinnavalininate + 2 Superoxide + 2 Hydrogen peroxide + 2 H+ (R02670, EC 1.11.1.6). Catalysed by catalase: C3E77_13985.
* Nicotinate D-ribonucleotide <=> Nicotinate. Nicotinate D-ribonucleotide + Diphosphate + ADP + Orthophosphate <=> Nicotinate + 5-Phospho-alpha-D-ribose 1-diphosphate + ATP + H2O + H+ (R01724, EC 6.3.4.21). Catalysed by nicotinate phosphoribosyltransferase: C3E77_09560.
* Nicotinate <=> Nicotinamide. Nicotinamide + H2O <=> Nicotinate + Ammonia (R01268, EC 3.5.1.19). Catalysed by nicotinamidase/pyrazinamidase: C3E77_03220.
* Nicotinate D-ribonucleotide <=> Deamino-NAD+. Deamino-NAD+ + H2O <=> AMP + Nicotinate D-ribonucleotide (R03004, EC 3.6.1.22). Catalysed by NAD+ diphosphatase: C3E77_09690.
* Nicotinate D-ribonucleotide <=> Nicotinate D-ribonucleoside. Nicotinate D-ribonucleotide + H2O <=> Nicotinate D-ribonucleoside + Orthophosphate (R03346, EC 3.1.3.5). Catalysed by 5'-nucleotidase: C3E77_11990; 5'-nucleotidase: C3E77_12765.
* Nicotinate D-ribonucleoside <=> Nicotinate. Nicotinate D-ribonucleoside + Orthophosphate <=> Nicotinate + alpha-D-Ribose 1-phosphate + H+ (R02295, EC 2.4.2.1). Catalysed by purine-nucleoside phosphorylase: C3E77_03480.
* NAD+ <=> NADP+. ATP + NAD+ <=> ADP + NADP+ (R00104, EC 2.7.1.23). Catalysed by NAD+ kinase: C3E77_05465.
* dGDP <=> dGTP. dGTP + Pyruvate <=> dGDP + Phosphoenolpyruvate (R01858, EC 2.7.1.40). Catalysed by pyruvate kinase: pyk.
* dGDP <=> dGMP. ATP + dGMP <=> ADP + dGDP (R02090, EC 2.7.4.8). Catalysed by guanylate kinase: C3E77_07330.
* dCDP <=> dCMP. ATP + dCMP <=> ADP + dCDP (R01665, EC 2.7.4.25). Catalysed by CMP/dCMP kinase: cmk.
* 4-Methyl-2-oxopentanoate <=> L-Leucine. L-Leucine + H2O + NAD+ <=> 4-Methyl-2-oxopentanoate + Ammonia + NADH + H+ (R01088, EC 1.4.1.9). Catalysed by leucine dehydrogenase: C3E77_13005.
* Links Enzyme N6-(lipoyl)lysine + 4-Methyl-2-oxopentanoate and [Dihydrolipoyllysine-residue (2-methylpropanoyl)transferase] S-(3-methylbutanoyl)dihydrolipoyllysine. 4-Methyl-2-oxopentanoate + Enzyme N6-(lipoyl)lysine <=> [Dihydrolipoyllysine-residue (2-methylpropanoyl)transferase] S-(3-methylbutanoyl)dihydrolipoyllysine + CO2 (R01702, EC 1.2.4.4). Catalysed by 2-oxoisovalerate dehydrogenase E1 component subunit alpha: pdhA, C3E77_13575; 2-oxoisovalerate dehydrogenase E1 component subunit beta: C3E77_04805, C3E77_13570.
* L-Alanine <=> Pyruvate. L-Alanine + NAD+ + H2O <=> Pyruvate + Ammonia + NADH + H+ (R00396, EC 1.4.1.1). Catalysed by alanine dehydrogenase: ald (C3E77_04360).
* L-Alanine <=> D-Alanine (R00401, EC 5.1.1.1). Catalysed by alanine racemase: alr (C3E77_11380).
* 2,3-Dihydroxytoluene <=> 2-Hydroxy-6-keto-2,4-heptadienoate. 2,3-Dihydroxytoluene + Oxygen <=> 2-Hydroxy-6-keto-2,4-heptadienoate (R04089, EC 1.13.11.2). Catalysed by catechol 2,3-dioxygenase: C3E77_12515.
* 4-Guanidinobutanamide <=> 4-Guanidinobutanoate. 4-Guanidinobutanamide + H2O <=> 4-Guanidinobutanoate + Ammonia (R03180, EC 3.5.1.4). Catalysed by amidase: C3E77_02825, C3E77_04035, C3E77_04170.
* Indole <=> L-Tryptophan. L-Serine + Indole <=> L-Tryptophan + H2O (R00674, EC 4.2.1.20). Catalysed by tryptophan synthase alpha chain: C3E77_07245; tryptophan synthase beta chain: trpB.
* 3-Dehydroshikimate <=> Shikimate. Shikimate + NAD+ <=> 3-Dehydroshikimate + NADH + H+ (R06847, EC 1.1.1.24). Catalysed by quinate/shikimate dehydrogenase (NAD+): C3E77_01220.
* Pyridoxal phosphate <=> Pyridoxamine phosphate. Pyridoxamine phosphate + H2O + Oxygen <=> Pyridoxal phosphate + Ammonia + Hydrogen peroxide (R00277, EC 1.4.3.5). Catalysed by pyridoxamine 5'-phosphate oxidase: pdxH.
* Pyridoxamine phosphate <=> Pyridoxamine. ATP + Pyridoxamine <=> ADP + Pyridoxamine phosphate (R02493, EC 2.7.1.35). Catalysed by pyridoxine kinase: C3E77_05775.
* D-Gluconic acid <=> D-Glucono-1,5-lactone. D-Glucono-1,5-lactone + H2O <=> D-Gluconic acid (R01519, EC 3.1.1.17). Catalysed by gluconolactonase: C3E77_14150.
* D-Glucono-1,5-lactone <=> beta-D-Glucose. beta-D-Glucose + NAD+ <=> D-Glucono-1,5-lactone + NADH + H+ (R01520, EC 1.1.1.47). Catalysed by glucose 1-dehydrogenase: C3E77_05970.
* D-Glucono-1,5-lactone <=> beta-D-Glucose. beta-D-Glucose + NADP+ <=> D-Glucono-1,5-lactone + NADPH + H+ (R01521, EC 1.1.1.47). Catalysed by glucose 1-dehydrogenase: C3E77_05970.
* D-Gluconic acid <=> 6-Phospho-D-gluconate. ATP + D-Gluconic acid <=> ADP + 6-Phospho-D-gluconate (R01737, EC 2.7.1.12). Catalysed by gluconokinase: C3E77_10360.
* O-Phospho-L-serine <=> L-Cysteine. O-Phospho-L-serine + Hydrogen sulfide <=> L-Cysteine + Orthophosphate (R07274, EC 2.5.1.47). Catalysed by cysteine synthase: cysK.
* Thymine <=> Thymidine. Thymidine + Orthophosphate <=> Thymine + 2-Deoxy-D-ribose 1-phosphate (R01570, EC 2.4.2.4). Catalysed by thymidine phosphorylase: C3E77_03445.
* Thymidine <=> dTMP. ATP + Thymidine <=> ADP + dTMP (R01567, EC 2.7.1.21). Catalysed by thymidine kinase: C3E77_02655.
* dTTP <=> dTMP. dTTP + H2O <=> dTMP + Diphosphate (R11323, EC 3.6.1.-). Catalysed by nucleoside triphosphate pyrophosphatase: C3E77_03495.
* Thymidine <=> dTMP. dTMP + H2O <=> Thymidine + Orthophosphate (R01569, EC 3.1.3.5). Catalysed by 5'-nucleotidase: C3E77_11990; 5'-nucleotidase: C3E77_12765.
* 3-Oxopimeloyl-CoA <=> Glutaryl-CoA. 3-Oxopimeloyl-CoA + CoA <=> Glutaryl-CoA + Acetyl-CoA (R05586, EC 2.3.1.16). Catalysed by acetyl-CoA acyltransferase: C3E77_00620, C3E77_07615.
* Biotin <=> Biotinyl-5'-AMP. ATP + Biotin <=> Diphosphate + Biotinyl-5'-AMP (R01074, EC 6.3.4.15). Catalysed by BirA family transcriptional regulator, biotin operon repressor / biotin---[acetyl-CoA-carboxylase] ligase: C3E77_03530.
* Biotinyl-5'-AMP <=> Holo-[carboxylase]. Biotinyl-5'-AMP + Apo-[carboxylase] <=> AMP + Holo-[carboxylase] (R05145, EC 6.3.4.15). Catalysed by BirA family transcriptional regulator, biotin operon repressor / biotin---[acetyl-CoA-carboxylase] ligase: C3E77_03530.
* Urea <=> HCO3-. Urea + 2 H2O <=> HCO3- + 2 Ammonia (R13420, EC 3.5.1.5). Catalysed by urease subunit alpha: ureC (C3E77_05635); urease subunit beta: C3E77_05630; urease subunit gamma: C3E77_05620.
* HCO3- <=> CO2. HCO3- + H+ <=> CO2 + H2O (R10092, EC 4.2.1.1). Catalysed by carbonic anhydrase: C3E77_10130.
* ADP-glucose <=> alpha-Maltose 1-phosphate. ADP-glucose + D-Glucose 1-phosphate <=> ADP + alpha-Maltose 1-phosphate (R11530, EC 2.4.1.342). Catalysed by alpha-maltose-1-phosphate synthase: C3E77_06910.
* alpha-Maltose 1-phosphate <=> Amylose. alpha-Maltose 1-phosphate + Amylose(n) <=> Orthophosphate + Amylose(n+2) (R09994, EC 2.4.99.16). Catalysed by starch synthase (maltosyl-transferring): C3E77_08835.
* Starch <=> Dextrin. Starch <=> Dextrin + Maltose (R02112, EC 3.2.1.1, 3.2.1.133). Catalysed by cyclomaltodextrinase / maltogenic alpha-amylase / neopullulanase: C3E77_01265; maltose alpha-D-glucosyltransferase / alpha-amylase: treS (C3E77_06885).
* Cyclomaltodextrin <=> Maltodextrin. Cyclomaltodextrin + H2O <=> Maltodextrin (R03122, EC 3.2.1.54). Catalysed by cyclomaltodextrinase / maltogenic alpha-amylase / neopullulanase: C3E77_01265.
* Maltodextrin <=> Maltose. Maltodextrin + H2O <=> Maltose (R11262, EC 3.2.1.1, 3.2.1.133). Catalysed by cyclomaltodextrinase / maltogenic alpha-amylase / neopullulanase: C3E77_01265; maltose alpha-D-glucosyltransferase / alpha-amylase: treS.
* Maltose <=> D-Glucose. Maltose + H2O <=> 2 D-Glucose (R00028, EC 3.2.1.20). Catalysed by alpha-glucosidase: C3E77_01980, C3E77_02000, C3E77_05565, C3E77_05940.
* Maltose <=> alpha,alpha-Trehalose (R01557, EC 5.4.99.16). Catalysed by maltose alpha-D-glucosyltransferase / alpha-amylase: treS.
* Tetrahydrobiopterin <=> 7,8-Dihydrobiopterin. Tetrahydrobiopterin + NADP+ <=> 7,8-Dihydrobiopterin + NADPH + H+ (R11765, EC 1.5.1.3). Catalysed by dihydrofolate reductase: C3E77_04930.
* Naringenin 7-O-beta-D-glucoside <=> Naringin. Naringin + H2O <=> Naringenin 7-O-beta-D-glucoside + beta-L-Rhamnose (R13064, EC 3.2.1.40). Catalysed by alpha-L-rhamnosidase: C3E77_12495.
* Naringenin <=> Naringenin 7-O-beta-D-glucoside. Naringenin 7-O-beta-D-glucoside + H2O <=> Naringenin + beta-D-Glucose (R13081, EC 3.2.1.21). Catalysed by beta-glucosidase: C3E77_05125; beta-glucosidase: C3E77_00945.
* (S)-4-Hydroxymandelonitrile <=> Dhurrin. Dhurrin + H2O <=> (S)-4-Hydroxymandelonitrile + beta-D-Glucose (R10035, EC 3.2.1.21). Catalysed by beta-glucosidase: C3E77_05125; beta-glucosidase: C3E77_00945.
* Reduced FMN <=> FMN. Reduced FMN + NADP+ <=> FMN + NADPH + H+ (R05706, EC 1.5.1.38). Catalysed by FMN reductase: C3E77_04775, msuE.
* L-Ribulose 5-phosphate <=> L-Ribulose. ATP + L-Ribulose <=> ADP + L-Ribulose 5-phosphate (R02439, EC 2.7.1.16). Catalysed by L-ribulokinase: araB.
* Propanoate <=> Propanoyl-CoA. ATP + Propanoate + CoA <=> AMP + Diphosphate + Propanoyl-CoA (R00925, EC 6.2.1.1). Catalysed by acetyl-CoA synthetase: acs.
* Propanoate <=> Propanoyl-CoA. Acetyl-CoA + Propanoate <=> Acetate + Propanoyl-CoA (R00928, EC 2.8.3.1). Catalysed by propionate CoA-transferase: C3E77_14280.
* Propanoate <=> Propanoyl phosphate. ATP + Propanoate <=> ADP + Propanoyl phosphate (R01353, EC 2.7.2.1). Catalysed by acetate kinase: C3E77_02600.
* D-Tagatose 6-phosphate <=> D-Tagatose 1,6-bisphosphate. D-Tagatose 6-phosphate + ATP <=> D-Tagatose 1,6-bisphosphate + ADP (R03236, EC 2.7.1.11). Catalysed by ATP-dependent phosphofructokinase / diphosphate-dependent phosphofructokinase: C3E77_04600.
